Arnold2014_WT_Cntl_Loopless_100220 (HAHerrmann/FluxSamplingCol0Fum2): Calvin-Benson cycle, glycolysis
Organism: Arabidopsis thaliana
4 reactions and 13 genes.

reaction | equation | compartment | EC | gene rule | PMID
PGA kinase | ATP + 3-Phosphoglycerate <-> ADP + 3-Phospho-D-glyceroyl phosphate | chloroplast | 2.7.2.3 | PGK1 or AT1G56190 | -
TP isomerase | Glyceraldehyde 3-phosphate <-> Dihydroxyacetone phosphate | chloroplast | 5.3.1.1 | 2*(TPI or TIM) | -
FBP aldolase | Dihydroxyacetone phosphate + Glyceraldehyde 3-phosphate <-> Fructose 1,6-bisphosphate | chloroplast | 4.1.2.13 | 4*(PDE345 or FBA5 or FBA8 or FBA2 or FBA4 or FBA1) | -
FBPase_h | H2O, water + Fructose 1,6-bisphosphate -> Orthophosphate + Fructose 6-phosphate | chloroplast | 3.1.3.11 | 4*(HCEF1) | -

Genes: PGK1, AT1G56190, 2*, TPI, TIM, 4*, PDE345, FBA5, FBA8, FBA2, FBA4, FBA1, HCEF1